# Histidine metabolism - Labrenzia sp. CP4
KEGG pathway lap00340
Organism: Labrenzia sp. CP4 (Prokaryotes > Bacteria > Alphaproteobacteria > Labrenzia)
The steps and any description are KEGG's general ones. This genome's genes are matched to them by orthology.
Only part of this genome's gene assignments is listed here.
Class: Metabolism > Amino acid metabolism

Histidine biosynthesis, PRPP => histidine (module M00026, complete in this genome)
1) 5-Phospho-alpha-D-ribose 1-diphosphate <=> 1-(5-Phospho-D-ribosyl)-ATP. 1-(5-Phospho-D-ribosyl)-ATP + Diphosphate <=> ATP + 5-Phospho-alpha-D-ribose 1-diphosphate (R01071, EC 2.4.2.17). Catalysed by ATP phosphoribosyltransferase: ACP90_23325.
2) 1-(5-Phospho-D-ribosyl)-ATP => Phosphoribosyl-AMP. 1-(5-Phospho-D-ribosyl)-ATP + H2O <=> Phosphoribosyl-AMP + Diphosphate (R04035, EC 3.6.1.31). Catalysed by phosphoribosyl-ATP pyrophosphohydrolase: ACP90_00615.
3) Phosphoribosyl-AMP => 5-(5-Phospho-D-ribosylaminoformimino)-1-(5-phosphoribosyl)-imidazole-4-carboxamide. Phosphoribosyl-AMP + H2O <=> 5-(5-Phospho-D-ribosylaminoformimino)-1-(5-phosphoribosyl)-imidazole-4-carboxamide (R04037, EC 3.5.4.19). Catalysed by phosphoribosyl-AMP cyclohydrolase: ACP90_12250.
4) 5-(5-Phospho-D-ribosylaminoformimino)-1-(5-phosphoribosyl)-imidazole-4-carboxamide <=> N-(5'-Phospho-D-1'-ribulosylformimino)-5-amino-1-(5''-phospho-D-ribosyl)-4-imidazolecarboxamide (R04640, EC 5.3.1.16). Catalysed by phosphoribosylformimino-5-aminoimidazole carboxamide ribotide isomerase: ACP90_00625.
5) N-(5'-Phospho-D-1'-ribulosylformimino)-5-amino-1-(5''-phospho-D-ribosyl)-4-imidazolecarboxamide => D-erythro-1-(Imidazol-4-yl)glycerol 3-phosphate. N-(5'-Phospho-D-1'-ribulosylformimino)-5-amino-1-(5''-phospho-D-ribosyl)-4-imidazolecarboxamide + L-Glutamine <=> D-erythro-1-(Imidazol-4-yl)glycerol 3-phosphate + 1-(5'-Phosphoribosyl)-5-amino-4-imidazolecarboxamide + L-Glutamate (R04558, EC 4.3.2.10). Catalysed by imidazole glycerol-phosphate synthase subunit HisF: ACP90_00620; imidazole glycerol-phosphate synthase subunit HisH: ACP90_00635.
6) D-erythro-1-(Imidazol-4-yl)glycerol 3-phosphate => 3-(Imidazol-4-yl)-2-oxopropyl phosphate. D-erythro-1-(Imidazol-4-yl)glycerol 3-phosphate <=> 3-(Imidazol-4-yl)-2-oxopropyl phosphate + H2O (R03457, EC 4.2.1.19). Catalysed by imidazoleglycerol-phosphate dehydratase: ACP90_00645.
7) 3-(Imidazol-4-yl)-2-oxopropyl phosphate <=> L-Histidinol phosphate. L-Histidinol phosphate + 2-Oxoglutarate <=> 3-(Imidazol-4-yl)-2-oxopropyl phosphate + L-Glutamate (R03243, EC 2.6.1.9). Catalysed by histidinol-phosphate aminotransferase: ACP90_00340, ACP90_01460.
8) L-Histidinol phosphate => L-Histidinol. L-Histidinol phosphate + H2O <=> L-Histidinol + Orthophosphate (R03013, EC 3.1.3.15). Catalysed by histidinol-phosphatase: ACP90_04520, ACP90_07605.
9) L-Histidinol => L-Histidinal. L-Histidinol + NAD+ <=> L-Histidinal + NADH + H+ (R03012, EC 1.1.1.23). Catalysed by histidinol dehydrogenase: ACP90_20335.
10) L-Histidinal => L-Histidine. L-Histidinal + H2O + NAD+ <=> L-Histidine + NADH + H+ (R01163, EC 1.1.1.23). Catalysed by histidinol dehydrogenase: ACP90_20335.

Histidine degradation, histidine => N-formiminoglutamate => glutamate (module M00045, complete in this genome)
1) L-Histidine => Urocanate. L-Histidine <=> Urocanate + Ammonia (R01168, EC 4.3.1.3). Catalysed by histidine ammonia-lyase: ACP90_06010.
2) Urocanate => 4-Imidazolone-5-propanoate. 4-Imidazolone-5-propanoate <=> Urocanate + H2O (R02914, EC 4.2.1.49). Catalysed by urocanate hydratase: ACP90_06000.
3) 4-Imidazolone-5-propanoate => N-Formimino-L-glutamate. 4-Imidazolone-5-propanoate + H2O <=> N-Formimino-L-glutamate (R02288, EC 3.5.2.7). Catalysed by imidazolonepropionase: ACP90_06015.
4) N-Formimino-L-glutamate => N-Formyl-L-glutamate. N-Formimino-L-glutamate + H2O <=> N-Formyl-L-glutamate + Ammonia (R02286, EC 3.5.3.13). Catalysed by formimidoylglutamate deiminase: ACP90_06020.
5) N-Formyl-L-glutamate => L-Glutamate. N-Formyl-L-glutamate + H2O <=> Formate + L-Glutamate (R00525, EC 3.5.1.68). Catalysed by N-formylglutamate deformylase: ACP90_06005, ACP90_26785.

Further reactions
L-Glutamate + L-Cysteine => gamma-L-Glutamyl-L-cysteine. ATP + L-Glutamate + L-Cysteine <=> ADP + Orthophosphate + gamma-L-Glutamyl-L-cysteine (R00894, EC 6.3.2.2). Catalysed by glutamate---cysteine ligase: ACP90_23445.
L-Histidine => Hercynine. L-Histidine + 3 S-Adenosyl-L-methionine + H+ <=> Hercynine + 3 S-Adenosyl-L-homocysteine (R01169, EC 2.1.1.44). Catalysed by L-histidine Nalpha-methyltransferase: ACP90_18380.
Imidazole-4-acetaldehyde => Imidazole-4-acetate. Imidazole-4-acetaldehyde + NAD+ + H2O <=> Imidazole-4-acetate + NADH + H+ (R04065, EC 1.2.1.3). Catalysed by aldehyde dehydrogenase (NAD+): ACP90_03620, ACP90_11100, ACP90_18640, ACP90_22070.

Modules complete in this genome
Histidine biosynthesis, PRPP => histidine (M00026)
Histidine degradation, histidine => N-formiminoglutamate => glutamate (M00045)
